One subsystem of KBase model GCF_000184705.1, a genome-scale metabolic model of Thermaerobacter marianensis DSM 12885: 4 reactions and 7 genes.
The model file names no subsystems; reactions are grouped by the subsystem or pathway that their identifiers have in BiGG, VMH, KEGG or MetaCyc, so a group may be only a fragment of its pathway.

reaction | equation | compartment | EC | gene rule | PMID
2C-methyl-D-erythritol 2,4 cyclodiphosphate dehydratase | NADH + H+ + 2-C-methyl-D-erythritol2-4-cyclodiphosphate -> H2O + NAD + 1-Hydroxy-2-methyl-2-butenyl 4-diphosphate | cytosol | - | TMAR_RS05175 | -
thiazole phosphate synthesis | ATP + L-Tyrosine + L-Cysteine + 1-deoxy-D-xylulose5-phosphate -> H2O + CO2 + PPi + AMP + L-Alanine + 2 H+ + 4-Methyl-5--2-phosphoethyl-thiazole + 4-Hydroxy-benzylalcohol | cytosol | - | TMAR_RS06515 and TMAR_RS07975 and TMAR_RS09305 and TMAR_RS06520 and TMAR_RS06260 and TMAR_RS05630 | -
S-adenosylmethione:2-demethylmenaquinone methyltransferase | S-Adenosyl-L-methionine + 2-Demethylmenaquinone 8 -> S-Adenosyl-homocysteine + H+ + Menaquinone 8 | cytosol | - | - | -
4-amino-2-methyl-5-phosphomethylpyrimidine synthetase | H2O + NAD + AIR -> NADH + 2 Formate + 4 H+ + 4-Amino-5-phosphomethyl-2-methylpyrimidine | cytosol | - | - | -

Genes: TMAR_RS05175, TMAR_RS06515, TMAR_RS07975, TMAR_RS09305, TMAR_RS06520, TMAR_RS06260, TMAR_RS05630

Subsystem: Cofactor and Prosthetic Group Biosynthesis